Secondary Metabolites: Glyoxylate Cycle (SMP0455111)

Organism: Escherichia coli O6:H1 (strain CFT073 / ATCC 700928 / UPEC)
Category: Metabolite Pathway / Metabolic
Propagated by homology from SMP0000983

Summary
The glyoxylate cycle starts with the interaction of Acetyl-Coa with a water molecule and Oxalacetic acid interact through a Citrate synthase resulting in a release of a coenzyme a and citric acid. The citric acid gets dehydrated through a citrate hydro-lyase resulting in the release of a water molecule and cis-Aconitic acid. The cis-Aconitic acid is then hydrated in an reversible reaction through an aconitate hydratase resulting in an Isocitric acid. The isocitric acid then interacts in a reversible reaction through isocitrate lyase resulting in the release of a succinic acid and a glyoxylic acid. The glyoxylic acid then reacts in a reversible reaction with an acetyl-coa, and a water molecule in a reversible reaction, resulting in a release of a coenzyme A, a hydrogen ion and an L-malic acid. The L-malic acid interacts in a reversible reaction through a NAD driven malate dehydrogenase resulting in the release of NADH, a hydrogen ion and an Oxalacetic acid.

References
PMID 9421904, PMID 1541275, PMID 9097039, PMID 8202364, PMID 9278503, PMID 16738553, PMID 6343122, PMID 8905232, PMID 7028159, PMID 8108402, PMID 9199437, PMID 3290857, PMID 3049537, PMID 3050899, PMID 7925370